Reactions with no subsystem in Escherichia coli H736
Subsystem of AGORA2 Escherichia coli H736, a genome-scale metabolic model of Escherichia coli H736, version 2.01. It holds 38 reactions and 17 genes.

- ADP [cytosol] + 4 proton [periplasm] + hydrogenphosphate [cytosol] => ATP [cytosol] + Water [cytosol] + 3 proton [cytosol]. ATP synthase (four protons for one ATP), periplasmatic, no gene assigned.
- 2 proton [cytosol] + 0.5 O2 [cytosol] + Ubiquinol-8 [cytosol] => Water [cytosol] + 2 proton [periplasm] + Ubiquinone-8 [cytosol]. cytochrome oxidase bd (ubiquinol-8: 2 protons), periplasmatic, no gene assigned.
- Formate [cytosol] + 3 proton [cytosol] + Ubiquinone-8 [cytosol] => Carbon dioxide [cytosol] + 2 proton [periplasm] + Ubiquinol-8 [cytosol]. formate dehydrogenase (quinone-8: 2 protons), periplasmatic, no gene assigned.
- Reduced FMN + Isethionic acid + O2 => FMN + glycolaldehyde + Water + proton + Sulfite in the cytosol. FMNH2-dependent monooxygenase (EC 1.14.14.5), encoded by ECHG_RS16465 or WP_000056006.1.
- Reduced FMN + methanesulfonate + O2 => formaldehyde + FMN + Water + proton + Sulfite in the cytosol. FMNH2-dependent monooxygenase (methanesulfonate) (EC 1.14.14.34, 1.14.14.5, 1.14.14.), encoded by ECHG_RS16465 or WP_000056006.1.
- ethanesulfonate + Reduced FMN + O2 => Acetaldehyde + FMN + Water + proton + Sulfite in the cytosol. FMNH2-dependent monooxygenase (ethanesulfonate), encoded by WP_000056006.1 or ECHG_RS16465.
- butanesulfonate + Reduced FMN + O2 => Butanal + FMN + Water + proton + Sulfite in the cytosol. FMNH2-dependent monooxygenase (butanesulfonate) (EC 1.14.14.5), encoded by WP_000056006.1 or ECHG_RS16465.
- Reduced FMN + hexanesulfonate + O2 => FMN + Water + proton + hexanal + Sulfite in the cytosol. FMN-dependent monooxygenase (hexanesulfonate), encoded by ECHG_RS16465 or WP_000056006.1.
- Reduced FMN + O2 + sulfoacetate => FMN + glyoxylate + Water + proton + Sulfite in the cytosol. FMNH2-dependent monooxygenase (sulfoacetate), encoded by ECHG_RS16465 or WP_000056006.1.
- 2 Fe2+ + proton + Nicotinamide adenine dinucleotide <=> 2 Fe3+ + Nicotinamide adenine dinucleotide - reduced in the cytosol. Fe2 NAD oxidoreductase, encoded by ECHG_RS17115.
- 0.0030965 10-Formyltetrahydrofolate + 0.0030965 2-Demethylmenaquinone 8 + 0.0030965 5-Methyltetrahydrofolate + 0.0030965 acyl carrier protein + 0.025011 Peptidoglycan polymer (n subunits) + 0.0030965 Adenosylcobalamin + 0.42793 L-alanine + 0.0030965 S-Adenosyl-L-methionine + 0.2467 L-arginine + 0.20083 L-asparagine + 0.20083 L-aspartate + 40.1102 ATP + 0.0030965 calcium(2+) + 0.0030965 Chloride + 0.010648 cardiolipin (tetraoctadecanoyl, n-C18:0) + 0.010648 cardiolipin (14-methyl-hexadecanoyl, anteiso-C17) + 0.010648 cardiolipin (15-methyl-hexadecanoyl, iso-C17) + 0.0030965 Coenzyme A + 0.0030965 Co2+ + 0.025011 core oligosaccharide lipid A + 0.084104 CTP + 0.0030965 Cu2+ + 0.076147 L-cysteine + 0.015572 dATP + 0.016469 dCTP + 0.016469 dGTP + DNA replication + 0.02504 dTDP-L-rhamnose + 0.015572 dTTP + 0.0030965 Flavin adenine dinucleotide oxidized + 0.0030965 Fe2+ + 0.0030965 Fe3+ + 0.21909 L-glutamine + 0.21909 L-glutamate + 0.50987 Glycine + 0.0030965 Reduced glutathione + 0.13541 GTP + 35.5403 Water + 0.079264 L-histidine + 0.2418 L-isoleucine + 0.0030965 potassium + 0.02504 KDO(2)-lipid IV(A) with laurate + 0.37539 L-leucine + 0.28544 L-lysine + 0.1278 L-methionine + 0.0030965 magnesium + 0.0030965 Mn2+ + 0.0030965 Menaquinone 8 + 0.0030965 Nicotinamide adenine dinucleotide + 0.0030965 Nicotinamide adenine dinucleotide phosphate + 0.010648 phosphatidylethanolamine (dioctadecanoyl, n-C18:0) + 0.010648 Phosphatidylethanolamine (14-methyl-hexadecanoyl, anteiso-C17) + 0.010648 Phosphatidylethanolamine (15-methyl-hexadecanoyl, iso-C17) + 0.010648 Phosphatidylglycerol (dioctadecanoyl, n-C18:0) + 0.010648 Phosphatidylglycerol (14-methyl-hexadecanoyl, anteiso-C17) + 0.010648 Phosphatidylglycerol (15-methyl-hexadecanoyl, iso-C17) + 0.15452 L-phenylalanine + 0.0030965 Protoheme + 0.18435 L-proline + Protein biosynthesis + 0.0030965 Putrescine + 0.0030965 Pyridoxal 5-phosphate + 0.0030965 Ubiquinone-8 + 0.0030965 Riboflavin + RNA transcription + 0.17946 L-serine + 0.0030965 Siroheme + 0.0030965 sulfate + 0.0030965 Spermidine + 0.0030965 5,6,7,8-Tetrahydrofolate + 0.0030965 Thiamine diphosphate + 0.21107 L-threonine + 0.047202 L-tryptophan + 0.12068 L-tyrosine + 0.025011 Undecaprenyl diphosphate + 0.090832 UTP + 0.35223 L-valine + 0.0030965 Zinc => 0.025011 Peptidoglycan polymer (n-1 subunits) + 40 ADP + 0.0030965 apoprotein + Produced biomass + 0.0030965 Cobinamide + 0.0030965 5,6-Dimethylbenzimidazole + 40 proton + 39.9969 hydrogenphosphate + 0.4846 Diphosphate in the cytosol. bio1, no gene assigned.
- proton + Nicotinamide adenine dinucleotide - reduced + Riboflavin => Nicotinamide adenine dinucleotide + Reduced riboflavin in the cytosol. flavin reductase (NAD) (EC 1.5.1.36, 1.5.1.41), encoded by ECHG_RS18455.
- Reduced ferredoxin + Nicotinamide adenine dinucleotide phosphate => Oxidized ferredoxin + proton + Nicotinamide adenine dinucleotide phosphate - reduced in the cytosol. frdo (EC 1.18.1.2), encoded by WP_000796332.1 or ECHG_RS01750 or WP_001287026.1.
- Reduced ferredoxin => Oxidized ferredoxin + Hydrogen in the cytosol. hydrogen:ferredoxin oxidoreductase (EC 1.12.7.2), no gene assigned.
- Hydrogen [cytosol] + 2 proton [cytosol] + Ubiquinone-8 [cytosol] => 2 proton [periplasm] + Ubiquinol-8 [cytosol]. hydrogenase (ubiquinone-8: 2 protons), periplasmatic, no gene assigned.
- Hydrogen [cytosol] + 2 proton [cytosol] + Menaquinone 8 [cytosol] => 2 proton [periplasm] + Menaquinol 8 [cytosol]. Hydrogenase (menaquinone8: 2 protons), periplasmatic, no gene assigned.
- 4 proton [cytosol] + Menaquinol 8 [cytosol] + 0.5 O2 [cytosol] => Water [cytosol] + 4 proton [periplasm] + Menaquinone 8 [cytosol]. Cytochrome oxidase, proton pump (Menaquinol), periplasmatic, no gene assigned.
- proton + Menaquinone 8 + Nicotinamide adenine dinucleotide - reduced => Menaquinol 8 + Nicotinamide adenine dinucleotide in the cytosol. NADH dehydrogenase (menaquinone-8 & 0 protons) (EC 1.6.5.3), encoded by WP_000211045.1 or ECHG_RS15595.
- 2 proton [cytosol] + Menaquinol 8 [cytosol] + 0.5 O2 [cytosol] => Water [cytosol] + 2 proton [periplasm] + Menaquinone 8 [cytosol]. cytochrome oxidase bd (menaquinol-8: 2 protons), periplasmatic, no gene assigned.
- Dimethyl sulfoxide + Menaquinol 8 => Dimethyl sulfide + Water + Menaquinone 8 in the cytosol. Dimethyl sulfoxide reductase (Menaquinol 8) (EC 1.8.5.3), encoded by ECHG_RS16680 and ECHG_RS16675 and ECHG_RS16685.
- Dimethyl sulfoxide [periplasm] + Menaquinol 8 [cytosol] => Dimethyl sulfide [periplasm] + Water [periplasm] + Menaquinone 8 [cytosol]. Dimethyl sulfoxide reductase (Menaquinol), periplasmatic, no gene assigned.
- 2 proton [periplasm] + 3 Menaquinol 8 [cytosol] + Nitrite [periplasm] => 2 Water [periplasm] + 3 Menaquinone 8 [cytosol] + Ammonium [periplasm]. Ammonia-forming cytochrome c nitrite reductase, periplasmic (Menaquinol), periplasmatic, no gene assigned.
- 2 proton [cytosol] + Menaquinol 8 [cytosol] + Nitrate [cytosol] => Water [cytosol] + 2 proton [periplasm] + Menaquinone 8 [cytosol] + Nitrite [cytosol]. Nitrate reductase (Menaquinol-8), periplasmatic, no gene assigned.
- 6 Ferricytochrome c + 2 Water + Ammonium <=> 6 Ferrocytochrome C + 8 proton + Nitrite in the cytosol. Cytochrome c nitrite reductase (EC 1.7.2.2), encoded by ECHG_RS01060.
- Menaquinol 8 [cytosol] + Nitrate [periplasm] => Water [periplasm] + Menaquinone 8 [cytosol] + Nitrite [periplasm]. Respiratory nitrate reductase, periplasmic (Menaquinol), periplasmatic, no gene assigned.
- 2 proton [periplasm] + Nitrite [periplasm] + 3 Ubiquinol-8 [cytosol] => 2 Water [periplasm] + Ammonium [periplasm] + 3 Ubiquinone-8 [cytosol]. Ammonia-forming cytochrome c nitrite reductase, periplasmic (Ubiquinol), periplasmatic, no gene assigned.
- proton + Menaquinol 8 + Trimethylamine N-oxide => Water + Menaquinone 8 + trimethylamine in the cytosol. Trimethylamine N-oxide reductase (menaquinol 8) (EC 1.6.6.9), encoded by ECHG_RS16680 and ECHG_RS16675 and ECHG_RS16685.
- proton [periplasm] + Menaquinol 8 [cytosol] + Trimethylamine N-oxide [periplasm] => Water [periplasm] + Menaquinone 8 [cytosol] + trimethylamine [periplasm]. Trimethylamine N-oxide reductase menaquinol 8 (extracellular) irreversible, periplasmatic, no gene assigned.
- 2-Demethylmenaquinol 8 [cytosol] + proton [periplasm] + Trimethylamine N-oxide [periplasm] <=> 2-Demethylmenaquinone 8 [cytosol] + Water [periplasm] + trimethylamine [periplasm]. Trimethylamine N-oxide reductase demethylmenaquinol 8 (extracellular), periplasmatic, no gene assigned.
- 2-Demethylmenaquinone 8 + Hydrogen => 2-Demethylmenaquinol 8 in the cytosol. Hydrogenase (Demethylmenaquinone-8: 2 protons) (EC 1.12.99.6), encoded by (ECHG_RS06240 or ECHG_RS16280) and (ECHG_RS06225 or ECHG_RS16285).
- 2-Demethylmenaquinol 8 + Dimethyl sulfoxide => 2-Demethylmenaquinone 8 + Dimethyl sulfide + Water in the cytosol. Dimethyl sulfoxide reductase (Demethylmenaquinol 8) (EC 1.8.5.3), encoded by ECHG_RS16680 and ECHG_RS16675 and ECHG_RS16685.
- 2-Demethylmenaquinone 8 + proton + Nicotinamide adenine dinucleotide - reduced => 2-Demethylmenaquinol 8 + Nicotinamide adenine dinucleotide in the cytosol. NADH dehydrogenase (demethylmenaquinone-8 & 0 protons) (EC 1.6.5.3), encoded by WP_000211045.1 or ECHG_RS15595.
- 2-Demethylmenaquinol 8 [cytosol] + Dimethyl sulfoxide [periplasm] => 2-Demethylmenaquinone 8 [cytosol] + Dimethyl sulfide [periplasm] + Water [periplasm]. Dimethyl sulfoxide reductase (2-demethylmenaquinone), periplasmatic, no gene assigned.
- 2-Demethylmenaquinol 8 + proton + Trimethylamine N-oxide => 2-Demethylmenaquinone 8 + Water + trimethylamine in the cytosol. Trimethylamine N-oxide reductase (demethylmenaquinol 8) (EC 1.6.6.9), encoded by ECHG_RS16675 and ECHG_RS16680 and ECHG_RS16685.
- proton + Nicotinamide adenine dinucleotide - reduced + Ubiquinone-8 => Nicotinamide adenine dinucleotide + Ubiquinol-8 in the cytosol. NADH dehydrogenase (ubiquinone-8 ) (EC 1.6.5.3), encoded by ECHG_RS15595 or WP_000211045.1.
- 4.5 proton [cytosol] + Nicotinamide adenine dinucleotide - reduced [cytosol] + Ubiquinone-8 [cytosol] => 3.5 proton [periplasm] + Nicotinamide adenine dinucleotide [cytosol] + Ubiquinol-8 [cytosol]. NADH dehydrogenase (ubiquinone-8 & 3.5 protons), periplasmatic, no gene assigned.
- 2 proton [cytosol] + Nitrate [cytosol] + Ubiquinol-8 [cytosol] => Water [cytosol] + 2 proton [periplasm] + Nitrite [cytosol] + Ubiquinone-8 [cytosol]. Nitrate reductase (Ubiquinol-8), periplasmatic, no gene assigned.
- Nitrate [periplasm] + Ubiquinol-8 [cytosol] => Water [periplasm] + Nitrite [periplasm] + Ubiquinone-8 [cytosol]. Respiratory nitrate reductase, periplasmic (Ubiquinol), periplasmatic, no gene assigned.

Genes: ECHG_RS16680, ECHG_RS16675, ECHG_RS16685, ECHG_RS16465, WP_000056006.1, ECHG_RS17115, ECHG_RS18455, WP_000796332.1, ECHG_RS01750, WP_001287026.1, ECHG_RS06240, ECHG_RS16280, ECHG_RS06225, ECHG_RS16285, WP_000211045.1, ECHG_RS15595, ECHG_RS01060